One subsystem of 155322.0 (lanl/friendlyNets), a genome-scale metabolic model of Bacillus toyonensis: 19 reactions and 18 genes.
The model file names no subsystems; reactions are grouped by the subsystem or pathway that their identifiers have in BiGG, VMH, KEGG or MetaCyc, so a group may be only a fragment of its pathway.

- Shikimate + ATP => 3-phosphoshikimate + ADP + H+ in the cytosol. ATP:shikimate 3-phosphotransferase (EC 2.7.1.71), encoded by QHA19339.1.
- Phosphoenolpyruvate + 3-phosphoshikimate <=> Phosphate + 5-O--1-Carboxyvinyl-3-phosphoshikimate in the cytosol. Phosphoenolpyruvate:3-phosphoshikimate 5-O-(1-carboxyvinyl)-transferase (EC 2.5.1.19), encoded by QHA18167.1.
- 5-O--1-Carboxyvinyl-3-phosphoshikimate => Phosphate + Chorismate in the cytosol. 5-O-(1-Carboxyvinyl)-3-phosphoshikimate phosphate-lyase (chorismate-forming) (EC 4.2.3.5), encoded by QHA16884.1 or QHA18170.1.
- Chorismate + L-Glutamine => Anthranilate + Pyruvate + L-Glutamate + H+ in the cytosol. Chorismate pyruvate-lyase (amino-accepting) (EC 4.1.3.27), encoded by QHA16610.1 and QHA16611.1.
- Anthranilate + PRPP => PPi + H+ + N-5-phosphoribosyl-anthranilate in the cytosol. N-(5-Phospho-D-ribosyl)anthranilate:pyrophosphate phosphoribosyl-transferase (EC 2.4.2.18), encoded by QHA16612.1.
- N-5-phosphoribosyl-anthranilate <=> 1-(2-carboxyphenylamino)-1-deoxyribulose 5-phosphate in the cytosol. N-(5-Phospho-beta-D-ribosyl)anthranilate ketol-isomerase (EC 5.3.1.24), encoded by QHA16614.1.
- H+ + 1-(2-carboxyphenylamino)-1-deoxyribulose 5-phosphate => H2O + CO2 + Indoleglycerol phosphate in the cytosol. 1-(2-Carboxyphenylamino)-1-deoxy-D-ribulose-5-phosphate carboxy-lyase(cyclizing) (EC 4.1.1.48), encoded by QHA16613.1.
- Indoleglycerol phosphate <=> Glyceraldehyde3-phosphate + indol in the cytosol. (1S,2R)-1-C-(indol-3-yl)glycerol 3-phosphate D-glyceraldehyde-3-phosphate-lyase (EC 4.1.2.8, 4.2.1.20), encoded by QHA16615.1 and QHA16616.1.
- L-Serine + indol => L-Tryptophan + H2O in the cytosol. L-serine hydro-lyase (adding indole; L-tryptophan-forming) (EC 4.2.1.122, 4.2.1.20), encoded by QHA16615.1 and QHA16616.1.
- Chorismate => Prephenate in the cytosol. Chorismate pyruvatemutase (EC 5.4.99.5), encoded by QHA18171.1 or QHA19582.1.
- Prephenate + NAD => p-hydroxyphenylpyruvate + NADH + CO2 in the cytosol. Prephenate:NAD+ oxidoreductase(decarboxylating) (EC 1.3.1.12), encoded by QHA18168.1 or QHA18167.1.
- NADP + Prephenate => NADPH + CO2 + p-hydroxyphenylpyruvate in the cytosol. Prephenate:NADP+ oxidoreductase(decarboxylating) (EC 1.3.1.13), encoded by QHA18168.1.
- H+ + Prephenate => H2O + CO2 + Phenylpyruvate in the cytosol. prephenate hydro-lyase (decarboxylating; phenylpyruvate-forming) (EC 4.2.1.51, 4.2.1.91), encoded by QHA18171.1 or QHA19582.1.
- NH3 + Chorismate => H2O + Pyruvate + H+ + Anthranilate in the cytosol. chorismate pyruvate-lyase (amino-accepting; anthranilate-forming) (EC 4.1.3.27), encoded by QHA16610.1 and QHA16611.1.
- NADP + Shikimate <=> 3-Dehydroshikimate + NADPH + H+ in the cytosol. Shikimate:NADP+ 3-oxidoreductase (EC 1.1.1.25, 1.1.1.282), encoded by QHA19487.1.
- 3-Dehydroshikimate => Protocatechuate + H2O in the cytosol. 3-Dehydroshikimate hydro-lyase (EC 4.2.1.118), encoded by QHA17262.1.
- H2O + Phosphoenolpyruvate + D-Erythrose4-phosphate => Phosphate + DAHP in the cytosol. Phosphoenolpyruvate:D-erythrose-4-phosphate C-(1-carboxyvinyl)transferase (phosphate hydrolysing, 2-carboxy-2-oxoethyl-forming) (EC 2.5.1.54, 4.1.2.15), encoded by QHA18171.1.
- DAHP => 5-Dehydroquinate + Phosphate in the cytosol. 2-Dehydro-3-deoxy-D-arabino-heptonate 7-phosphate phosphate-lyase (cyclyzing) (EC 4.2.3.4), encoded by QHA16885.1.
- 5-Dehydroquinate => H2O + 3-Dehydroshikimate in the cytosol. 3-Dehydroquinate hydro-lyase (EC 4.2.1.10), encoded by QHA19308.1.

Subsystem: Phenylalanine, tyrosine and tryptophan biosynthesis